Cyanoamino acid metabolism - Bacillus sp. BD59S
KEGG pathway babd00460
Organism: Bacillus sp. BD59S (Prokaryotes > Bacteria > Bacilli > Bacillus)
The steps and any description are KEGG's general ones. This genome's genes are matched to them by orthology.
Only part of this genome's gene assignments is listed here.
Class: Metabolism > Metabolism of other amino acids

Reactions
  Glycine <=> L-Serine. 5,10-Methylenetetrahydrofolate + Glycine + H2O <=> Tetrahydrofolate + L-Serine (R00945, EC 2.1.2.1). Catalysed by glycine hydroxymethyltransferase: glyA (EKQ63_28040).
